Cardiolipin Biosynthesis CL(i-16:0/i-16:0/i-20:0/25:0) (PW546675)

Organism: Mus musculus
Category: Metabolic
Propagated by homology from PW467824

Reactions among these elements:
1. Dihydroxyacetone phosphate + NADH => Glycerol 3-phosphate + NAD; catalysed by Glycerol-3-phosphate dehydrogenase [NAD(+)], cytoplasmic (Gpd1)

Proteins:
Glycerol-3-phosphate dehydrogenase [NAD(+)], cytoplasmic (Gpd1, P13707); Glycerol-3-phosphate dehydrogenase [NAD(+)], cytoplasmic (Gpd1, Q5DTS5); 1-Acyl-sn-glycerol-3-phosphate acyltransferase epsilon (Agpat5, Q9D1E8); 1-acyl-sn-glycerol-3-phosphate acyltransferase epsilon (Agpat5, Q8CGN6); Phosphatidate cytidylyltransferase 2 (Cds2, Q99L43); Phosphatidate cytidylyltransferase 2 (Cds2, Q6NSU1); CDP-diacylglycerol--glycerol-3-phosphate 3-phosphatidyltransferase, mitochondrial (Pgs1, Q8BHF7); CDP-diacylglycerol--glycerol-3-phosphate 3-phosphatidyltransferase, mitochondrial (Pgs1, Q8R4R7); Phosphatidylglycerophosphatase and protein-tyrosine phosphatase 1 (Ptpmt1, Q66GT5); Phosphatidylglycerophosphatase and protein-tyrosine phosphatase 1 (Ptpmt1, Q9D622); Glycerol-3-phosphate acyltransferase; Cardiolipin synthase

Genes in the diagram:
Gpam, Crls1

Metabolites:
CDP-DG(i-16:0/i-16:0); Coenzyme A; Cytidine monophosphate; Cytidine triphosphate; Dihydroxyacetone phosphate; Glycerol 3-phosphate; Hydrogen Ion; Isohexadecanoyl-CoA; NAD; NADH; PG(16:0/16:0); Phosphate; Pyrophosphate; Water

Description:
Cardiolipin (CL) is an important component of the inner mitochondrial membrane where it constitutes about 20% of the total lipid composition. It is essential for the optimal function of numerous enzymes that are involved in mitochondrial energy metabolism (Wikipedia). Cardiolipin biosynthesis occurs mainly in the mitochondria, but there also exists an alternative synthesis route for CDP-diacylglycerol that takes place in the endoplasmic reticulum. This second route may supplement this pathway. All membrane-localized enzymes are coloured dark green in the image. First, dihydroxyacetone phosphate (or glycerone phosphate) from glycolysis is used by the cytosolic enzyme glycerol-3-phosphate dehydrogenase [NAD(+)] to synthesize sn-glycerol 3-phosphate. Second, the mitochondrial outer membrane enzyme glycerol-3-phosphate acyltransferase esterifies an acyl-group to the sn-1 position of sn-glycerol 3-phosphate to form 1-acyl-sn-glycerol 3-phosphate (lysophosphatidic acid or LPA). Third, the enzyme 1-acyl-sn-glycerol-3-phosphate acyltransferase converts LPA into phosphatidic acid (PA or 1,2-diacyl-sn-glycerol 3-phosphate) by esterifying an acyl-group to the sn-2 position of the glycerol backbone. PA is then transferred to the inner mitochondrial membrane to continue cardiolipin synthesis. Fourth, magnesium-dependent phosphatidate cytidylyltransferase catalyzes the conversion of PA into CDP-diacylglycerol. Fifth, CDP-diacylglycerol--glycerol-3-phosphate 3-phosphatidyltransferase synthesizes phosphatidylglycerophosphate (PGP). Sixth, phosphatidylglycerophosphatase and protein-tyrosine phosphatase dephosphorylates PGP to form phosphatidylglycerol (PG). Last, cardiolipin synthase catalyzes the synthesis of cardiolipin by transferring a phosphatidyl group from a second CDP-diacylglycerol to PG. It requires a divalent metal cation cofactor.